One subsystem of KBase model GCF_000817955.1, a genome-scale metabolic model of Geobacter pickeringii: 21 reactions and 17 genes.
The model file names no subsystems; reactions are grouped by the subsystem or pathway that their identifiers have in BiGG, VMH, KEGG or MetaCyc, so a group may be only a fragment of its pathway.

1. Propanoyl-CoA:carbon-dioxide ligase (ADP-forming), EC 6.4.1.3
   ATP + Propionyl-CoA + H2CO3 → ADP + Phosphate + H+ + D-methylmalonyl-CoA  (cytosol)
   Genes: GPICK_RS14920 or GPICK_RS14915
   KEGG R01859

2. Methylmalonyl-CoA epimerase, EC 5.1.99.1
   L-methylmalonyl-CoA ⇌ D-methylmalonyl-CoA  (cytosol)
   Genes: GPICK_RS14935
   KEGG R02765

3. 2-methylpropanoyl-CoA:enzyme N6-(dihydrolipoyl)lysine S-(2-methylpropanoyl)transferase, EC 2.3.1.168
   Dihydrolipoamide + Isobutyryl-CoA ⇌ CoA + S-(2-Methylpropionyl)-dihydrolipoamide  (cytosol)
   Genes: GPICK_RS12880
   KEGG R02662

4. rxn07431, EC 1.2.4.4
   Lipoamide + 2-Methyl-1-hydroxypropyl-TPP ⇌ TPP + S-(2-Methylpropionyl)-dihydrolipoamide  (cytosol)
   Genes: GPICK_RS12870 and GPICK_RS12875
   KEGG R07600

5. rxn07434, EC 1.2.4.4
   TPP + H+ + 3MOP → CO2 + 2-Methyl-1-hydroxybutyl-TPP  (cytosol)
   Genes: GPICK_RS12870 and GPICK_RS12875
   KEGG R07603

6. rxn07435, EC 1.2.4.4
   Lipoamide + 2-Methyl-1-hydroxybutyl-TPP ⇌ TPP + S-(2-Methylbutanoyl)-dihydrolipoamide-E  (cytosol)
   Genes: GPICK_RS12875 and GPICK_RS12870
   KEGG R07604

7. rxn07433, EC 1.2.4.4
   Lipoamide + 3-Methyl-1-hydroxybutyl-TPP ⇌ TPP + S-(3-Methylbutanoyl)-dihydrolipoamide-E  (cytosol)
   Genes: GPICK_RS12875 and GPICK_RS12870
   KEGG R07602

8. rxn07430, EC 1.2.4.4
   TPP + H+ + 3-Methyl-2-oxobutanoate → CO2 + 2-Methyl-1-hydroxypropyl-TPP  (cytosol)
   Genes: GPICK_RS12875 and GPICK_RS12870
   KEGG R07599

9. rxn07432, EC 1.2.4.4
   TPP + H+ + 4MOP ⇌ CO2 + 3-Methyl-1-hydroxybutyl-TPP  (cytosol)
   Genes: GPICK_RS12875 and GPICK_RS12870
   KEGG R07601

10. 3-methylbutanoyl-CoA:enzyme N6-(dihydrolipoyl)lysine S-(3-methylbutanoyl)transferase, EC 2.3.1.168
   Dihydrolipoamide + Isovaleryl-CoA ⇌ CoA + S-(3-Methylbutanoyl)-dihydrolipoamide-E  (cytosol)
   Genes: GPICK_RS12880
   KEGG R04097

11. (S)-2-methylbutanoyl-CoA:enzyme N6-(dihydrolipoyl)lysine S-(2-methylbutanoyl)transferase, EC 2.3.1.168
   Dihydrolipoamide + 2-Methylbutyryl-CoA ⇌ CoA + S-(2-Methylbutanoyl)-dihydrolipoamide-E  (cytosol)
   Genes: GPICK_RS12880
   KEGG R03174

12. (S)-3-Hydroxy-3-methylglutaryl-CoA hydro-lyase (trans-3-methylglutaconyl-CoA-forming), EC 4.2.1.18
   HMG-CoA ⇌ H2O + 3-Methylglutaconyl-CoA  (cytosol)
   Genes: GPICK_RS16220
   KEGG R02085

13. 3-Methylcrotonoyl-CoA:carbon-dioxide ligase (ADP-forming), EC 6.4.1.4
   ATP + H2CO3 + Dimethylacryloyl-CoA ⇌ ADP + Phosphate + H+ + 3-Methylglutaconyl-CoA  (cytosol)
   Genes: GPICK_RS16215 or GPICK_RS16225
   KEGG R04138

14. L-Isoleucine:2-oxoglutarate aminotransferase, EC 2.6.1.42
   2-Oxoglutarate + L-Isoleucine ⇌ L-Glutamate + 3MOP  (cytosol)
   Genes: GPICK_RS03895
   KEGG R02199

15. L-Valine:2-oxoglutarate aminotransferase, EC 2.6.1.42, 2.6.1.6
   2-Oxoglutarate + L-Valine ⇌ L-Glutamate + 3-Methyl-2-oxobutanoate  (cytosol)
   Genes: GPICK_RS03895
   KEGG R01214

16. L-Leucine:2-oxoglutarate aminotransferase, EC 2.6.1.42, 2.6.1.6, 2.6.1.67
   2-Oxoglutarate + L-Leucine ⇌ L-Glutamate + 4MOP  (cytosol)
   Genes: GPICK_RS03895
   KEGG R01090

17. (S)-3-Hydroxyisobutyryl-CoA hydro-lyase, EC 4.2.1.17
   H2O + Methacrylyl-CoA ⇌ (S)-3-Hydroxyisobutyryl-CoA  (cytosol)
   Genes: GPICK_RS09460
   KEGG R04224

18. (2S,3S)-3-Hydroxy-2-methylbutanoyl-CoA hydro-liase, EC 4.2.1.17
   2-methyl-3-hydroxy-butyryl-CoA ⇌ H2O + Tiglyl-CoA  (cytosol)
   Genes: GPICK_RS09460
   KEGG R04204

19. 3-Methylbutanoyl-CoA:(acceptor) 2,3-oxidoreductase, EC 1.3.8.4, 1.3.99.10, 1.3.99.3
   FADH2 + Dimethylacryloyl-CoA → FAD + H+ + Isovaleryl-CoA  (cytosol)
   Genes: GPICK_RS16230
   KEGG R04095

20. (R)-Methylmalonyl-CoA CoA-carbonylmutase, EC 5.4.99.2
   L-methylmalonyl-CoA ⇌ Succinyl-CoA  (cytosol)
   Genes: GPICK_RS16260 and GPICK_RS14930
   KEGG R00833

21. acetyl-CoA:propanoyl-CoA 2-C-acetyltransferase, EC 2.3.1.16, 2.3.1.9
   Acetyl-CoA + Propionyl-CoA ⇌ CoA + 2-Methylacetoacetyl-CoA  (cytosol)
   Genes: GPICK_RS16160 and GPICK_RS09320 and GPICK_RS09375
   KEGG R00927

Subsystem: Valine, leucine and isoleucine degradation